Glutathione metabolism in Escherichia coli UMNK88
Subsystem of AGORA2 Escherichia coli UMNK88, a genome-scale metabolic model of Escherichia coli UMNK88, version 2.01. It holds 8 reactions and 13 genes.

1. (5-Glutamyl)-peptide:amino-acid 5-glutamyltransferase (5GLUP5T1), EC 2.3.2.2
   L-3-Cyanoalanine + L-glutamate + proton <=> gamma-Glutamyl-beta-cyanoalanine + Water  (cytosol)
   Genes: UMNK88_RS20940

2. (5-Glutamyl)-peptide:amino-acid 5-glutamyltransferase (5GLUP5T2), EC 2.3.2.2
   L-3-Cyanoalanine + L-glutamate + 2 proton => gamma-Glutamyl-3-aminopropiononitrile + Carbon dioxide + Water  (cytosol)
   Genes: UMNK88_RS20940

3. Alanyl Aminopeptidase (Cys-Gly) (AMPTASECG), EC 3.4.11.1, 3.4.11.2, 3.4.11.23, 3.4.13.-, 3.4.13.18
   L-cysteinylglycine + Water => L-cysteine + Glycine  (cytosol)
   Genes: UMNK88_RS00860 or UMNK88_RS25800 or UMNK88_RS14870 or UMNK88_RS05315 or UMNK88_RS01335 or UMNK88_RS04300 or UMNK88_RS15810 or (UMNK88_RS26035 or UMNK88_RS04300)

4. Gamma-Glutamylcysteine Synthetase (GLUCYS), EC 6.3.2.2
   ATP + L-cysteine + L-glutamate => ADP + gamma-L-Glutamyl-L-cysteine + proton + hydrogenphosphate  (cytosol)
   Genes: UMNK88_RS16760

5. Glutathione Synthetase (GTHS), EC 6.3.2.3
   ATP + gamma-L-Glutamyl-L-cysteine + Glycine => ADP + Reduced glutathione + proton + hydrogenphosphate  (cytosol)
   Genes: UMNK88_RS18120

6. Glutathione Peroxidase (GTHP), EC 1.11.1.9
   2 Reduced glutathione + Hydrogen peroxide => Oxidized glutathione + 2 Water  (cytosol)
   Genes: UMNK88_RS10750

7. glutathione disulfide reductase (GTHRD), EC 1.8.1.7
   2 Reduced glutathione + Nicotinamide adenine dinucleotide phosphate <=> Oxidized glutathione + proton + Nicotinamide adenine dinucleotide phosphate - reduced  (cytosol)
   Genes: UMNK88_RS21230

8. Gamma-glutamyltransferase (GGTA), EC 2.3.2.2
   L-cysteinylglycine + L-glutamate => Reduced glutathione + Water  (cytosol)
   Genes: UMNK88_RS20940